One subsystem of Enterobacter-Hormaechei (paromita98/RECONSTRUCTION-OF-GENOME-SCALE-METABOLIC-MODEL), a genome-scale metabolic model of Enterobacter hormaechei: 30 reactions and 6 genes.

- H2O + H+ + AMP → NH3 + IMP in the cytosol. AMP aminohydrolase (EC 3.5.4.17, 3.5.4.6), encoded by NZ_CP035385_1_2051934_2050942.
- H2O + IMP → Phosphate + Inosine in the cytosol. Inosine 5'-monophosphate phosphohydrolase (EC 3.1.3.5), encoded by NZ_CP035385_1_1094087_1095736 or NZ_CP035385_1_1285077_1284328 or NZ_CP035385_1_3691466_3690717.
- H2O + Inosine → D-Ribose + HYXN in the cytosol. Inosine ribohydrolase (EC 3.2.2.1), encoded by NZ_CP035385_1_1270762_1269830.
- H2O + Xanthosine ⇌ D-Ribose + XAN in the cytosol. Xanthosine ribohydrolase (EC 3.2.2.1), encoded by NZ_CP035385_1_1270762_1269830.
- H2O + Nebularine ⇌ D-Ribose + Purine in the cytosol. N-D-ribosylpurine ribohydrolase (EC 3.2.2.1), encoded by NZ_CP035385_1_1270762_1269830.
- H2O + Nebularine ⇌ Purine + beta-D-Ribofuranose in the cytosol. N-D-ribosylpurine ribohydrolase (EC 3.2.2.1), encoded by NZ_CP035385_1_1270762_1269830.
- H2O + Adenosine ⇌ Adenine + beta-D-Ribofuranose in the cytosol. Adenosine ribohydrolase (EC 3.2.2.1), encoded by NZ_CP035385_1_1270762_1269830.
- H2O + Guanosine ⇌ Guanine + beta-D-Ribofuranose in the cytosol. Guanosine ribohydrolase (EC 3.2.2.1), encoded by NZ_CP035385_1_1270762_1269830.
- H2O + Inosine ⇌ HYXN + beta-D-Ribofuranose in the cytosol. Inosine ribohydrolase (EC 3.2.2.1), encoded by NZ_CP035385_1_1270762_1269830.
- H2O + Xanthosine ⇌ XAN + beta-D-Ribofuranose in the cytosol. Xanthosine ribohydrolase (EC 3.2.2.1), encoded by NZ_CP035385_1_1270762_1269830.
- H2O + NAD + IMP ⇌ H+ + NADH + XMP in the cytosol. IMP:NAD+ oxidoreductase (EC 1.1.1.205, 1.2.1.14), encoded by NZ_CP035385_1_3444824_3443373.
- H2O + XMP → Phosphate + Xanthosine in the cytosol. Xanthosine 5'-phosphate phosphohydrolase (EC 3.1.3.5), encoded by NZ_CP035385_1_1094087_1095736 or NZ_CP035385_1_1285077_1284328 or NZ_CP035385_1_3691466_3690717.
- H2O + AMP → Phosphate + Adenosine in the cytosol. Adenosine 5'-monophosphate phosphohydrolase (EC 3.1.3.5), encoded by NZ_CP035385_1_1094087_1095736 or NZ_CP035385_1_1285077_1284328 or NZ_CP035385_1_3691466_3690717.
- H2O + Adenosine → Adenine + D-Ribose in the cytosol. Adenosine ribohydrolase (EC 3.2.2.1), encoded by NZ_CP035385_1_1270762_1269830.
- H2O + CMP → Phosphate + Cytidine in the cytosol. Cytidine-5'-monophosphate phosphohydrolase (EC 3.1.3.5), encoded by NZ_CP035385_1_1094087_1095736 or NZ_CP035385_1_1285077_1284328 or NZ_CP035385_1_3691466_3690717.
- H2O + UMP → Phosphate + Uridine in the cytosol. Uridine 5'-monophosphate phosphohydrolase (EC 3.1.3.5), encoded by NZ_CP035385_1_1094087_1095736 or NZ_CP035385_1_1285077_1284328 or NZ_CP035385_1_3691466_3690717.
- H2O + GMP → Phosphate + Guanosine in the cytosol. Guanosine 5'-monophosphate phosphohydrolase (EC 3.1.3.5), encoded by NZ_CP035385_1_1094087_1095736 or NZ_CP035385_1_1285077_1284328 or NZ_CP035385_1_3691466_3690717.
- H2O + Guanosine → D-Ribose + Guanine in the cytosol. Guanosine ribohydrolase (EC 3.2.2.1), encoded by NZ_CP035385_1_1270762_1269830.
- H2O + dTMP → Phosphate + Thymidine in the cytosol. Thymidylate 5'-phosphohydrolase (EC 3.1.3.5), encoded by NZ_CP035385_1_1094087_1095736 or NZ_CP035385_1_1285077_1284328 or NZ_CP035385_1_3691466_3690717.
- H2O + dCMP → Phosphate + Deoxycytidine in the cytosol. 2'-Deoxycytidine 5'-monophosphate phosphohydrolase (EC 3.1.3.5), encoded by NZ_CP035385_1_1094087_1095736 or NZ_CP035385_1_1285077_1284328 or NZ_CP035385_1_3691466_3690717.
- H2O + dGMP → Phosphate + Deoxyguanosine in the cytosol. 2'-Deoxyguanosine 5'-monophosphate phosphohydrolase (EC 3.1.3.5), encoded by NZ_CP035385_1_1094087_1095736 or NZ_CP035385_1_1285077_1284328 or NZ_CP035385_1_3691466_3690717.
- H2O + dAMP → Phosphate + Deoxyadenosine in the cytosol. 2'-Deoxyadenosine 5'-monophosphate phosphohydrolase (EC 3.1.3.5), encoded by NZ_CP035385_1_1094087_1095736 or NZ_CP035385_1_1285077_1284328 or NZ_CP035385_1_3691466_3690717.
- H2O + dUMP → Phosphate + Deoxyuridine in the cytosol. 2'-Deoxyuridine 5'-monophosphate phosphohydrolase (EC 3.1.3.5), encoded by NZ_CP035385_1_1094087_1095736 or NZ_CP035385_1_1285077_1284328 or NZ_CP035385_1_3691466_3690717.
- H2O + Nicotinamide ribonucleotide → Phosphate + N-Ribosylnicotinamide in the cytosol. Nicotinamide ribonucleotide phosphohydrolase (EC 3.1.3.5), encoded by NZ_CP035385_1_1094087_1095736 or NZ_CP035385_1_1285077_1284328 or NZ_CP035385_1_3691466_3690717.
- H2O + N-Ribosylnicotinamide → H+ + D-Ribose + Nicotinamide in the cytosol. N-Ribosylnicotinamide ribohydrolase (EC 3.2.2.1), encoded by NZ_CP035385_1_1270762_1269830.
- H2O + N-Ribosylnicotinamide → H+ + Nicotinamide + beta-D-Ribofuranose in the cytosol. N-ribosylnicotinamide ribohydrolase (EC 3.2.2.1), encoded by NZ_CP035385_1_1270762_1269830.
- H2O + Nicotinate ribonucleotide → Phosphate + Nicotinate D-ribonucleoside in the cytosol. Nicotinate D-ribonucleotide phosphohydrolase (EC 3.1.3.5), encoded by NZ_CP035385_1_1094087_1095736 or NZ_CP035385_1_1285077_1284328 or NZ_CP035385_1_3691466_3690717.
- H2O + 5'-Ribonucleotide → Phosphate + H+ + Ribonucleoside in the cytosol. 5'-ribonucleotide phosphohydrolase (EC 3.1.3.5), encoded by NZ_CP035385_1_1094087_1095736 or NZ_CP035385_1_1285077_1284328 or NZ_CP035385_1_3691466_3690717.
- H2O + dIMP → Phosphate + Deoxyinosine in the cytosol. 5'-nucleotidase (dIMP) (EC 3.1.3.5), encoded by NZ_CP035385_1_1094087_1095736 or NZ_CP035385_1_1285077_1284328 or NZ_CP035385_1_3691466_3690717.
- H2O + NAD + 6-Thioinosine 5'-monophosphate ⇌ H+ + NADH + 6-Thioxanthine 5'-monophosphate in the cytosol. 6-thioinosine 5'-monophosphate:NAD+ oxidoreductase (EC 1.1.1.205, 1.2.1.14), encoded by NZ_CP035385_1_3444824_3443373.

Subsystem: adenosine nucleotides degradation I